One subsystem of blankName (saracardoso/Metabolic_Models), a genome-scale metabolic model of Homo sapiens: 32 reactions and 24 genes.

reaction | equation | compartment | EC | gene rule | PMID
MAR00815 | LacCer pool + UDP-N-acetyl-D-galactosamine => GA2 + H+ + UDP | cytosol | 2.4.1.92 | B4GALNT1 | - Closed in the default model.
MAR00816 | GA2 + UDP-galactose => GA1 + H+ + UDP | cytosol | 2.4.1.62 | B3GALT4 | -
MAR00817 | CMP-N-acetylneuraminate + GA1 => CMP + GM1b + H+ | cytosol | 2.4.99.4 | ST3GAL1 or ST3GAL4 or ST3GAL2 | - Closed in the default model.
MAR00822 | CMP-N-acetylneuraminate + GM1b => CMP + GD1c + H+ | cytosol | 2.4.99.- | ST8SIA5 | - Closed in the default model.
MAR00823 | CMP-N-acetylneuraminate + GM1b => CMP + GD1a + H+ | cytosol | 2.4.99.-, 2.4.99.7 | ST6GALNAC5 or ST6GALNAC4 or ST6GALNAC6 or ST6GALNAC3 | - Closed in the default model.
MAR00838 | GD1a + H2O => GM1 + N-acetylneuraminate | cytosol | 3.2.1.18 | NEU2 or NEU3 or NEU4 or NEU1 | - Closed in the default model.
MAR00830 | GM1 + H2O => galactose + GM2 | cytosol | 3.2.1.23 | LCT and GLB1L and GLB1 and TMPPE | -
MAR00828 | GM2 + H2O => GM3 + N-acetylgalactosamine | cytosol | 3.2.1.52 | HEXB or HEXD or HEXA | -
MAR00825 | GM3 + H2O => LacCer pool + N-acetylneuraminate | cytosol | 3.2.1.18 | NEU2 or NEU3 or NEU4 or NEU1 | - Closed in the default model.
MAR00824 | CMP-N-acetylneuraminate + LacCer pool => CMP + GM3 + H+ | cytosol | 2.4.99.9 | ST3GAL5 | - Closed in the default model.
MAR00827 | GM3 + UDP-N-acetyl-D-galactosamine => GM2 + H+ + UDP | cytosol | 2.4.1.92 | B4GALNT1 | -
MAR00829 | GM2 + UDP-galactose => GM1 + H+ + UDP | cytosol | 2.4.1.62 | B3GALT4 | -
MAR00837 | CMP-N-acetylneuraminate + GM1 => CMP + GD1a + H+ | cytosol | 2.4.99.4 | ST3GAL1 or ST3GAL4 or ST3GAL2 | - Closed in the default model.
MAR00839 | CMP-N-acetylneuraminate + GD1a => CMP + GT1a + H+ | cytosol | 2.4.99.- | ST8SIA5 | - Closed in the default model.
MAR00854 | CMP-N-acetylneuraminate + GT1a => CMP + GQ1b + H+ | cytosol | 2.4.99.8 | ST8SIA1 | - Closed in the default model.
MAR00847 | GQ1b + H2O => GT1b + N-acetylneuraminate | cytosol | 3.2.1.18 | NEU2 or NEU3 or NEU4 or NEU1 | -
MAR00845 | GT1b + H2O => GD1b + N-acetylneuraminate | cytosol | 3.2.1.18 | NEU2 or NEU3 or NEU4 or NEU1 | -
MAR00844 | CMP-N-acetylneuraminate + GD1b => CMP + GT1b + H+ | cytosol | 2.4.99.4 | ST3GAL1 or ST3GAL4 or ST3GAL2 | - Closed in the default model.
MAR00846 | CMP-N-acetylneuraminate + GT1b => CMP + GQ1b + H+ | cytosol | 2.4.99.- | ST8SIA5 | - Closed in the default model.
MAR00848 | CMP-N-acetylneuraminate + GT1b => CMP + GQ1balpha + H+ | cytosol | 2.4.99.- | ST6GALNAC6 | -
MAR00853 | CMP-N-acetylneuraminate + GD1a => CMP + GT1b + H+ | cytosol | 2.4.99.8 | ST8SIA1 | - Closed in the default model.
MAR00852 | CMP-N-acetylneuraminate + GM1 => CMP + GD1b + H+ | cytosol | 2.4.99.8 | ST8SIA1 | - Closed in the default model.
MAR00850 | GM2 + H2O => GA2 + N-acetylneuraminate | cytosol | 3.2.1.18 | NEU2 or NEU3 or NEU4 or NEU1 | - Closed in the default model.
MAR00821 | GA2 + H2O => LacCer pool + N-acetylgalactosamine | cytosol | 3.2.1.52 | HEXB or HEXD or HEXA | -
MAR00849 | CMP-N-acetylneuraminate + GA2 => CMP + GM2 + H+ | cytosol | 2.4.99.9 | ST6GALNAC2 or ST3GAL5 | - Closed in the default model.
MAR00851 | CMP-N-acetylneuraminate + GM2 => CMP + GD2 + H+ | cytosol | 2.4.99.8 | ST8SIA1 | - Closed in the default model.
MAR00843 | GD2 + UDP-galactose => GD1b + H+ + UDP | cytosol | 2.4.1.62 | B3GALT4 | -
MAR00841 | CMP-N-acetylneuraminate + GM3 => CMP + GD3 + H+ | cytosol | 2.4.99.8 | ST8SIA1 | - Closed in the default model.
MAR00842 | GD3 + UDP-N-acetyl-D-galactosamine => GD2 + H+ + UDP | cytosol | 2.4.1.92 | B4GALNT1 | -
MAR00855 | CMP-N-acetylneuraminate + GD3 => CMP + GT3 + H+ | cytosol | 2.4.99.8, 2.4.99.- | ST8SIA5 or ST8SIA1 | -
MAR00819 | GA1 + H2O => GA2 + galactose | cytosol | 3.2.1.23 | LCT and GLB1L and GLB1 and TMPPE | -
MAR00820 | CMP-N-acetylneuraminate + GA1 => CMP + GM1 + H+ | cytosol | 2.4.99.9 | ST3GAL5 | - Closed in the default model.

Subsystem: Glycosphingolipid biosynthesis-ganglio series